Exchange/demand reaction in Streptococcus agalactiae FSL S3 337
Subsystem of AGORA2 Streptococcus agalactiae FSL S3 337, a genome-scale metabolic model of Streptococcus agalactiae FSL S3 337, version 2.01. It holds 477 reactions and 125 genes.

1. Demand for ATP, Cytosolic (DM_atp_c_)
   ATP + Water → ADP + proton + hydrogenphosphate  (cytosol)
   MetaNetX MNXR892

2. DNA replication (dreplication)
   → DNA replication  (cytosol)
   Genes: SAG0037_RS118160 and (SAG0037_RS112025 or WP_000221690.1) and SAG0037_RS115535 and SAG0037_RS112150 and SAG0037_RS119950 and (SAG0037_RS115130 or SAG0037_RS114375) and (QOR44_RS07790 or SAG0037_RS112030) and SAG0037_RS111580 and (SAG0037_RS118470 or SAG0037_RS120665 or WP_000609374.1 or SAG0037_RS118465) and SAG0037_RS112730 and unknown gene and SAG0037_RS117315 and SAG0037_RS115435 and SAG0037_RS113190 and (dnaA or SAG0037_RS118155) and (gyrB or QOR44_RS03030 or SAG0037_RS117440) and (SAG0037_RS115800 or WP_000196869.1 or WP_000734875.1) and SAG0037_RS111575 and SAG0037_RS112775 and (SAG0037_RS119320 or WP_000246611.1) and unknown gene and (SAG0037_RS115035 or WP_001152975.1) and SAG0037_RS113495

3. Protein biosynthesis (pbiosynthesis)
   → Protein biosynthesis  (cytosol)
   Genes: SAG0037_RS113560 and SAG0037_RS118105 and SAG0037_RS117870 and SAG0037_RS112665 and unknown gene and SAG0037_RS117090 and SAG0037_RS115340 and SAG0037_RS114240 and SAG0037_RS111745 and SAG0037_RS114125 and SAG0037_RS114215 and SAG0037_RS114200 and SAG0037_RS114150 and SAG0037_RS116095 and SAG0037_RS114205 and SAG0037_RS112375 and SAG0037_RS114195 and SAG0037_RS118640 and (SAG0037_RS117320 or fmt) and SAG0037_RS114160 and SAG0037_RS120915 and SAG0037_RS111820 and SAG0037_RS114120 and SAG0037_RS120940 and SAG0037_RS116605 and SAG0037_RS120275 and SAG0037_RS117955 and SAG0037_RS116020 and SAG0037_RS114875 and SAG0037_RS114130 and SAG0037_RS116795 and SAG0037_RS118565 and SAG0037_RS116025 and SAG0037_RS112365 and SAG0037_RS118595 and SAG0037_RS118215 and unknown gene and SAG0037_RS120660 and SAG0037_RS113370 and SAG0037_RS114170 and SAG0037_RS116085 and (SAG0037_RS0110840 or SAG0037_RS117875) and SAG0037_RS114175 and SAG0037_RS120970 and SAG0037_RS117860 and SAG0037_RS117100 and SAG0037_RS117570 and SAG0037_RS113085 and SAG0037_RS114255 and SAG0037_RS115330 and SAG0037_RS117840 and SAG0037_RS120385 and SAG0037_RS120725 and SAG0037_RS114135 and SAG0037_RS120390 and SAG0037_RS115790 and SAG0037_RS114210 and SAG0037_RS117865 and SAG0037_RS114155 and SAG0037_RS111345 and SAG0037_RS118805 and SAG0037_RS114220 and SAG0037_RS120965 and SAG0037_RS120670 and SAG0037_RS114180 and SAG0037_RS114140 and SAG0037_RS116145 and (SAG0037_RS114190 or SAG0037_RS120465) and SAG0037_RS112370 and SAG0037_RS114245 and SAG0037_RS114145 and SAG0037_RS117970 and SAG0037_RS114185 and SAG0037_RS115085 and SAG0037_RS114880 and SAG0037_RS112870 and SAG0037_RS114165

4. RNA transcription (rtranscription)
   → RNA transcription  (cytosol)
   Genes: SAG0037_RS111230 and SAG0037_RS120740 and SAG0037_RS120735 and (WP_000754611.1 or SAG0037_RS111090) and SAG0037_RS114250 and (SAG0037_RS115805 or rpoD) and SAG0037_RS116170 and SAG0037_RS113500 and SAG0037_RS113515 and SAG0037_RS113520 and SAG0037_RS116235 and unknown genes

Boundary reactions, cytosol, leaves the system: 5-deoxyribose; 5-Methylthio-D-ribose; Hydroquinone; Sodium; Biotin; 5-Deoxyadenosine; teichuronic acid (GlcA + GalNac, 45 repeating unit).

Boundary reactions, cytosol, both ways: 4,5-dihydroxy-2,3-pentanedione; Produced biomass; Peptidoglycan polymer (n-1 subunits); Sulfur.

Boundary reactions, extracellular space, both ways: 1-hydroxy S-ibuprofen; 1-hydroxy S-ibuprofen-glucuronide; 1-OH-midazolam-glucuronide; 1-OH-midazolam; meso-2,6-Diaminoheptanedioate; 2-hydroxy-atorvastatin-acid / ortho-hydroxy-atorvastatin acid; 2-hydroxy-atorvastatin-acyl-glucuronide; 2-hydroxy-atorvastatin-lactone / ortho-hydroxy-atorvastatin lactone; 2-hydroxy-atorvastatin-lactone-glucuronide; 2-hydroxy-S-ibuprofen; 2-hydroxy S-ibuprofen-glucuronide; 2-Hydroxycarbamazepine; 2-Hydroxy Carbamazepine Glucuronide; 2-Hydroxymetronidazole; 2-Hydroxymetronidazole Glucuronide; 3-hydroxy S-ibuprofen; 3-hydroxy S-ibuprofen-glucuronide; 3-methoxy-acetaminophen; 3-Hydroxycarbamazepine; 3-Hydroxy Carbamazepine Glucuronide; 3-Hydroxydesloratadine; 3-Hydroxydesloratadine Glucuronide; 3-Hydroxy N-Desethylamiodarone (3-Hydroxy_MDEA) (M8); 3-Hydroxy N-Desethylamiodarone Glucuronide (3-Hydroxy_MDEA_Glc) (M15); 3-Hydroxymorphinan; 3-Hydroxymorphinan O-Glucuronide; 4-Amino-5-hydroxymethyl-2-methylpyrimidine; 4-Dehydroxytempol; 4-Dehydroxytempol 1-O-Glucuronide; 4-OH-midazolam-glucuronide; 4-Hydroxydiclofenac; 4-Hydroxydiclofenac Glucuronide; 4-Hydroxybenzyl Ketoprofen; 4-Hydroxybenzyl Ketoprofen Glucuronide; 4-Hydroxy Levamisole (M1); 4-Hydroxy Levamisole Glucuronide; 4-Hydroxymethamphetamine; 4-Hydroxymethamphetamine Glucuronide; 4-Hydroxypropanolol; 4-Hydroxypropranolol Glucuronide; 4-Hydroxytriazolam; 4-Hydroxy Triazolam Glucuronide; 4-Hydroxyvoriconazole; 4-Hydroxyvoriconazole Glucuronide; 4-OH-midazolam; 5-Hydroxy-Sulfapyridine; 5-Hydroxy-Sulfapyridine-O-Glucuronide; 5-hydroxy-fluvastatin; 5-hydroxy-fluvastatin-glucuronide; 6-beta-OH-gliclazide; 6-beta-OH-gliclazide-glucuronide; 6-hydroxy-fluvastatin; 6-hydroxy-fluvastatin-glucuronide; 7-Aminoclonazepam; 7-beta-OH-gliclazide; 7-beta-OH-gliclazide-glucuronide; 7-hydroxy-Efavirenz; 7-hydroxy-Efavirenz Glucuronide; 8,14-Dihydroxyefavirenz; 8,14-Dihydroxyefavirenz Glucuronide; 8-hydroxy-Efavirenz; 8-hydroxy-Efavirenz Glucuronide; chenodeoxycholate; N-Hydroxylated Phenacetin; N-Hydroxylated Phenacetin Glucuronide; R-6-Hydroxywarfarin; R-6-Hydroxywarfarin Glucuronate; R-7-Hydroxywarfarin; R-7-Hydroxy Warfarin Glucuronate; R-8-Hydroxywarfarin; R-8-Hydroxywarfarin Glucuronate; S-4-Hydroxywarfarin; S-4-Hydroxywarfarin Glucuronate; S-6-Hydroxywarfarin; S-6-Hydroxywarfarin Glucuronate; Acetate; Acetyl 4-Aminobenzoylglycine; Acetyl 4-Aminobenzoylglycine Glucuronide; Acetaldehyde; N-acetyl-D-glucosamine; acetaminophen/ paracetamol; Acetaminophen Glucuronide; Acetaminophen glucuronide; N-acetylneuraminate; (R)-Acetoin; Adenine; Adenosylcobalamin; L-alanine; L-alanyl-L-aspartate; L-alanyl-L-glutamine; L-alanyl-L-glutamate; L-alanylglycine; L-alanyl-L-histidine; L-alanyl-L-leucine; L-alanyl-L-threonine; 4-Hydroxyalprazolam; 4-Hydroxyalprazolam Glucuronide; Alpha-Hydroxyalprazolam; Alpha-Hydroxyalprazolam Glucuronide; Desmethylalfentanil (AM14); Desmethylalfentanil Glucuronide (AM14 Glucuronide); AM1c (cyclosporine); AM1c-glucuronide (cyclosporine); N-(4-Hydroxyphenyl)Propanamide (AM5); N-(4-Hydroxyphenyl)Propanamide Glucuronide (AM5 Glucuronide); Desmethylnoralfentanil (AM6); Desmethylnoralfentanil Glucuronide (AM6 Glucuronide); Amiodarone; Carboxylamiodarone (M12); Carboxylamiodarone Glucuronide (M19); Amiodarone Glucuronide (M16); 4-Aminobenzoylglycine; 4-Aminobenzoylglycine Glucuronide; Oxidation Product Of M3 M6; Amantadine M6 Glucuronide; 7-Amino Nitrozepam; L-arabinose; Arbutin; L-arginine; Arsenobetaine; L-asparagine; L-aspartate; atorvastatin-acid; atorvastatin-acyl-glucuronide / G2; atorvastatin-ether-glucuronide -G1; atorvastatin-lactone; atorvastatin-lactone-ether-glucuronide / G3; (Bis-(P-Hydroxyphenyl)-Pyridyl-2-Methane; Bis-(P-Hydroxy-Phenyl)-Pyridyl-2-Methane Glucuronide; BILR 355; BILR M10; BILR M12; BILR M14; BILR M15; BILR M16; BILR M7; Bosentan; Bosentan Glucuronide; Biotin; benzoate; Benzoic Acid Glucuronide; calcium(2+); S-carboxy ibuprofen; S-carboxy ibuprofen glucuronide; Carbamazepine; Carbamazepine Glucuronide; Cadmium; CD6168; CD6168 Glucuronide; cellobiose.

Boundary reactions, extracellular space, both ways: L-cysteinylglycine; Chloramphenicol; Chloramphenicol 3-Glucuronide; Choline; Cholate; Choline sulfate; Citrate; Chloride; Celecoxib; Carboxycelecoxib; Carboxycelecoxib Glucuronide; Celecoxib Glucuronide; Clopidogrel Carboxylic Acid; Clopidogrel Acyl-Beta-D-Glucuronide; Carbon dioxide; Co2+; L-Carnitine; cerivastatin-M1; cerivastatin-M23; crotonobetaine; Cu2+; cerivastatin-M1-glucuronide; cerivastatin-M23-glucuronide; L-cysteine; Clonazepam; Deaminated Amiodarone (M5); Deaminated Amiodarone Glucuronide (M14); Diclofenac; Diclofenac Acyl Glucuronide; deoxycholic acid; Di-N-Desethylamiodarone (DDEA); Di-N-Desethylamiodarone Glucuronide Conjugate (DDEA_Glc); Desmethylastemizole; Desmethylastemozole Glucuronide; Gemcitabine; 2,2-Difluorodeoxyuridine; glycochenodeoxycholate; 1,4-Dihydroxy-2-naphthoate; Diacetyl; Digoxin; Digoxin 16-Glucuronide; Deleobuvir; Deleobuvir Glucuronide; 5-O-Desmethyl Donepezil; 6-O-Desmethyldonepezil; Donepezil Metabolite M11; Donepezil Metabolite M12; Donepezil Metabolite M13; Donepezil Metabolite M14; Donepezil Metabolite M9; Etravarine Dihydroxylated (M4, M5, M6); Etravarine Dihydroxylated Glucuronide; Dihydroxyvoriconazole; Dihydroxyvoriconazole Glucuronide; 2-deoxy-D-ribose; Dextrorphan; Dextrorphan O-Glucuronide; Efavirenz; Efavirenz Glucuronide; Eltrombopag; Eltrombopag Glucuronide (M2); Eltrombopag M3 (Glucuronide Conjugate); Eltrombopag M4 (Glucuronide Conjugate); Estradiol c; Estriol c; Estrone cytosol; Ethanol; Ezetimibe; Ezetimibe Glucuronide; Fe2+; Fe3+; Ferrichrome; Formate; D-Fructose; fluvastatin; fluvstatin-glucuronide; des-isopropyl-dihydro-fluvastatin-tetranor; des-isopropyl-dihydro-fluvastatin-tetranor-glucuronide; D-Galactose; galactitol; D-Glucosamine; gamma-butyrobetaine; glycocholate; glucuronide-conjugate of 3-methoxy-acetaminophen; D-glucose; D-glucuronate; L-glutamine; Galantamine; Galantamine Glucuronide; L-glutamate; Glycine; Glycyl-L-asparagine; Glycyl-L-aspartate; glycine betaine; Glycerol; Glycerol 3-phosphate; Gly-Cys; Glycyl-L-glutamine; Glycyl-L-glutamate; Glycylleucine; Glycyl-L-methionine; Glycylphenylalanine; Glycylproline; Glycyl-L-tyrosine; Gemfibrozil; Gemfibrozil 1-O-Beta-Glucuronide; Gemfibrozil M1 (4-Ring Hydroxylated Metabolite); Gemfibrozil M2 (Benzyl Alcohol Metabolite); Gemfibrozil M3 (Benzoic Acid Metabolite); M3 Glucuronide; M2 Glucuronide; M1 Glucuronide; glucuronide-thiomethyl-acetaminophen conjugate; proton; Water; Hydrogen sulfide; Hg2+; L-histidine; Hesperetin; Hesperetin 3,7-Diglucuronide; Hesperetin 3-O-Glucuronide (Aglycone Of Hesperidin); Hesperetin 3-O-Sulfate; Hesperetin 3-O-Glucuronide 7-Sulfate; Hesperetin 7-O-Glucuronide (Aglycone Of Hesperidin); Hesperetin 7-O-Sulfate; Hesperetin 7-O-Glucuronide 3-Sulfate; ibuprofen-S; ibuprofen acyl glucuronide; L-isoleucine; Indomethacin; Indomethacin Glucuronide; Indinavir; Indanyl Glucuronide M1; Isosorbide 5-Mononitrate; Isosorbide 5-Mononitrate 2-Beta-D-Glucuronide; potassium; Ketoprofen (2-(3-Benzoylphenyl)Propionic Acid); Ketoprofen Glucuronide; D-lactate; L-lactate; L-leucine; Losartan-E3174/ losartan-M6; Losartan; Losartan-N1-glucuronide; Losartan-M4 (glucuronide derivative); Losartan-N2-glucuronide / Losartan-M7; L-lysine; Maltose; Maltohexaose; maltotriose.

Boundary reactions, extracellular space, both ways: D-Mannose; Midazolam; Midazolam Glucuronide; Midazolam-Glucuronide; D-Methionine; L-methionine; L-methionyl-L-alanine; L-methionine-R-sulfoxide; L-Methionine Sulfoxide; magnesium; Misonidazole; Misonidazole Glucuronide; Mn2+; D-Mannitol; Menaquinone 7; Menaquinone 8; Morphine; Morphine 3-Glucuronide; Morphine 6-Glucuronide; Metronidazole; Metronidazole Beta-D-Glucuronide; Sodium; Nicotinate; Nitrosochloramphenicol; Ammonium; Nisoldipine (M5); Nisoldipine (M5) Glucuronide; Norverapamil; Norverapamil Glucuronide; Nitrazepam, Benzalin, Neozepam; O2; O-Desmethylepigalantamine; O-Desmethylepigalantamine Glucuronide; O-Desmethylgalantamine; O-Desmethylgalantamine Glucuronide; Etravarine Monohydroxylated (M1, M2, M3); Etravarine Monohydroxylated Glucuronide (M7); P-Hydroxyphenobarbital; Phenobarbital O-Glucuronide; Ornithine; Lead; L-phenylalanine; Protoheme; p-hydroxyphenylpropionic acid; 3-(3-Hydroxyphenyl)Propionate Glucuronide; Phenacetin Glucuronide; hydrogenphosphate; (R)-Pantothenate; L-proline; Probenecid; Probenecid Acyl Beta-D-Glucuronide; Prontosil; Prontosil Glucuronide; Propranolol; Propranolol Glucuronide; Paroxetine Mi; Paroxetine Mii; Paroxetine Mii Glucuronide; Paroxetine Mi Glucuronide; Putrescine; pitavastatin; pitavastatin-glucuronide; pullulan (n=1200 repeat units, alpha-1,4 and alph-1,6 bounds); pravastatin; pravastatin glucuronide; Ubiquinone-8; R406; Lactam N-Glucuronide Of R406; R529; Glucuronide R529; Regorafenib; Repaglinide; Repaglinide Acyl-Beta-D-Glucuronide; D-ribose; Riboflavin; SKF 104557 (N-Despropyl Ropinirole); SKF 104557 Carbamyl Glucuronide; SKF 96990; SKF 96990 Glucuronide; Hydroxy Ropinirole; SKF 89124 Glucuronide; rosuvastatin; rosuvastatin-glucuronide; Salicin; Sb-611855 (Intermediate Of M3); Sb_Y (Intermediate Of M4); D-glucitol; SCH 488128; SCH 57871; SCH 57871 Glucuronide; L-serine; Nw 1689 (N-Dealkylated Safinamide); Nw 1689 Acyl Glucuronide; Sulfathiazole; Sulfathiazole Glucuronide; simvastatin-acyl-glucuronide; 2-Sulfamoylacetylphenol; 2-Sulfamoylacetylphenol Glucuronide; simvastatin dihydroxy acid form; SN-38; SN38 glucuronide; sulfate; Spermidine; Sulfinpyrazone; Sulfinpyrazone Glucuronide; Sulfinpyrazone Sulfone; Sulfinpyrazone Sulfone Glucuronide; Sitagliptin; Sitagliptin M3 (Ether Glucuronide Conjugate Of A Hydroxylated Derivative); Sitagliptin M4 (N-Carbomyl Glucuronide Conjugate); Succinate; Sucrose; N-(2-Methyl-3-Chlorophenyl)-Anthranilic Acid; Taurine; taurocholate; taurochenodeoxycholate; Taurodeoxycholic acid; Troglitazone; Troglitazone Glucuronide; Thiamin; L-threonine; thiomethyl-sulphoxide-conjugate-acetaminophen; Tolfenamic Acid; Tolfenamic Acid 1A; Tolfenamic Acid 1B; Tolfenamic Acid 1X; Tolfenamic Acid 2; Tolfenamic Acid 2A; Tolfenamic Acid 3; Tolfenamic Acid 4; N-(2-Hydroxymethyl-3-Chlorophenyl)-Anthranilic Acid; N-(2-Hydroxymethyl-3-Chloro-4-Hydroxyphenyl)-Anthranilic Acid; N-(2-Formyl-3-Chlorophenyl) Anthranilic Acid; N-(2-Methyl-3- Chloro-4-Hydroxyphenyl)-Anthranilic Acid; Tolfenamic Acid M4A; N-(2-Methyl-3-Chloro-5-Hydroxyphenyl)-Anthranilic Acid; Tolfenamic Acid M5A; Tolfenamic Acid M5B; N-(2-Carboxy-3-Chlorophenyl)-Anthranilic Acid; N-(2-Methyl-3-Chloro-4-Metoxyphenyl)-Anthranilic Acid; Telmisartan; Telmisartan Glucuronide; thiomethyl-conjugate-acetaminophen; Tolcapone; Tolcapone N-Acetyl Amino Metabolite; Tolcapone N-Acetyl Amino Glucuronide; Tolcapone Amine Derivative; Tolcapone Amine Glucuronide; Tolcapone 3-Beta-D-Glucuronide; Tempol 1-O-Glucuronide And 4-O-Glucoside.

Boundary reactions, extracellular space, both ways: Tempol 4-O-Glucoside; Tempol 4-O-Glucuronide; Tempol Hydroxylamine; Trehalose; L-tryptophan; thiomethyl-sulphoxide-acetaminophen-glucuronide; L-tyrosine; uracil; Urea; L-valine; Xanthine; Zinc.

Genes: SAG0037_RS118160, SAG0037_RS112025, WP_000221690.1, SAG0037_RS115535, SAG0037_RS112150, SAG0037_RS119950, SAG0037_RS115130, SAG0037_RS114375, QOR44_RS07790, SAG0037_RS112030, SAG0037_RS111580, SAG0037_RS118470, SAG0037_RS120665, WP_000609374.1, SAG0037_RS118465, SAG0037_RS112730, SAG0037_RS117315, SAG0037_RS115435, SAG0037_RS113190, dnaA, SAG0037_RS118155, gyrB, QOR44_RS03030, SAG0037_RS117440, SAG0037_RS115800, WP_000196869.1, WP_000734875.1, SAG0037_RS111575, SAG0037_RS112775, SAG0037_RS119320, WP_000246611.1, SAG0037_RS115035, WP_001152975.1, SAG0037_RS113495, SAG0037_RS113560, SAG0037_RS118105, SAG0037_RS117870, SAG0037_RS112665, SAG0037_RS117090, SAG0037_RS115340, SAG0037_RS114240, SAG0037_RS111745, SAG0037_RS114125, SAG0037_RS114215, SAG0037_RS114200, SAG0037_RS114150, SAG0037_RS116095, SAG0037_RS114205, SAG0037_RS112375, SAG0037_RS114195, SAG0037_RS118640, SAG0037_RS117320, fmt, SAG0037_RS114160, SAG0037_RS120915, SAG0037_RS111820, SAG0037_RS114120, SAG0037_RS120940, SAG0037_RS116605, SAG0037_RS120275, SAG0037_RS117955, SAG0037_RS116020, SAG0037_RS114875, SAG0037_RS114130, SAG0037_RS116795, SAG0037_RS118565, SAG0037_RS116025, SAG0037_RS112365, SAG0037_RS118595, SAG0037_RS118215, SAG0037_RS120660, SAG0037_RS113370, SAG0037_RS114170, SAG0037_RS116085, SAG0037_RS0110840, SAG0037_RS117875, SAG0037_RS114175, SAG0037_RS120970, SAG0037_RS117860, SAG0037_RS117100, SAG0037_RS117570, SAG0037_RS113085, SAG0037_RS114255, SAG0037_RS115330, SAG0037_RS117840, SAG0037_RS120385, SAG0037_RS120725, SAG0037_RS114135, SAG0037_RS120390, SAG0037_RS115790, SAG0037_RS114210, SAG0037_RS117865, SAG0037_RS114155, SAG0037_RS111345, SAG0037_RS118805, SAG0037_RS114220, SAG0037_RS120965, SAG0037_RS120670, SAG0037_RS114180, SAG0037_RS114140, SAG0037_RS116145, SAG0037_RS114190, SAG0037_RS120465, SAG0037_RS112370, SAG0037_RS114245, SAG0037_RS114145, SAG0037_RS117970, SAG0037_RS114185, SAG0037_RS115085, SAG0037_RS114880, SAG0037_RS112870, SAG0037_RS114165, SAG0037_RS111230, SAG0037_RS120740, SAG0037_RS120735, WP_000754611.1, SAG0037_RS111090, SAG0037_RS114250, SAG0037_RS115805, rpoD, SAG0037_RS116170, SAG0037_RS113500, SAG0037_RS113515, SAG0037_RS113520, SAG0037_RS116235